iPae_1146_medium (maxm4/paSAmcs): Glycerophospholipid metabolism
Organism: Pseudomonas aeruginosa PAO1
57 reactions and 16 genes.

- H2O + Glycerophosphoglycerol → Glycerol-3-phosphate + Glycerol in the cytoplasm. Glycerophosphodiester phosphodiesterase (Glycerophosphoglycerol) (EC 3.1.4.46), encoded by PA2352 or glpQ.
- FAD + Glycerol-3-phosphate ⇌ FADH2 + Glycerone-phosphate in the cytoplasm. sn-Glycerol-3-phosphate(acceptor) 2-oxidoreductase (EC 1.1.99.5), encoded by glpD or PA3025.
- NADH + H+ + Glycerone-phosphate → NAD + Glycerol-3-phosphate in the cytoplasm. glycerol-3-phosphate dehydrogenase (NAD) (EC 1.1.1.261, 1.1.1.94), encoded by gpsA.
- Glycerol-3-phosphate + 0.02 CDP-diacylglycerol → H+ + CMP + 0.02 Phosphatidylglycerophosphate in the cytoplasm. CDPdiacylglycerol:sn-glycerol-3-phosphate 3-phosphatidyltransferase reversible (EC 2.7.8.5), encoded by pgsA.
- H2O + 0.02 Phosphatidylglycerophosphate → Phosphate + 0.02 Phosphatidylglycerol in the cytoplasm. Phosphatidylglycerophosphate phosphohydrolase (EC 3.1.3.27), encoded by pgpA.
- 0.02 CDP-diacylglycerol + 0.02 Phosphatidylglycerol → H+ + CMP + 0.02 Cardiolipin in the cytoplasm. cardiolipin synthetase (EC 2.7.8.-), encoded by PA2155.
- 0.04 Phosphatidylglycerol → Glycerol + 0.02 Cardiolipin in the cytoplasm. cardiolipin synthase reversible (EC 2.7.8.-), encoded by cls.
- 2 Phosphatidylglycerol_dihexadecanoyl ⇌ Glycerol + Cardiolipin (tetrahexadecanoyl, n-C16:0) in the cytoplasm. Cardiolipin synthase (n-C16:0) (EC 2.7.8.-), encoded by PA2155 or cls.
- 2 Phosphatidylglycerol_dihexadec-9-enoyl ⇌ Glycerol + Cardiolipin (tetrahexadec-9-enoyl, n-C16:1) in the cytoplasm. Cardiolipin synthase (n-C16:1) (EC 2.7.8.-), encoded by PA2155 or cls.
- 2 Phosphatidylglycerol_dioctadecanoyl ⇌ Glycerol + Cardiolipin (tetraoctadecanoyl, n-C18:0) in the cytoplasm. Cardiolipin synthase (n-C18:0) (EC 2.7.8.-), encoded by PA2155 or cls.
- 2 Phosphatidylglycerol_dioctadec-11-enoyl ⇌ Glycerol + Cardiolipin (tetraoctadec-11-enoyl, n-C18:1) in the cytoplasm. Cardiolipin synthase (n-C18:1) (EC 2.7.8.-), encoded by PA2155 or cls.
- Glycerol-3-phosphate + CDP-1,2-didodecanoylglycerol ⇌ CMP + Phosphatidylglycerophosphate_didodecanoyl in the cytoplasm. Phosphatidylglycerol synthase (n-C120) (EC 2.7.8.5), encoded by pgsA.
- H2O + Phosphatidylglycerophosphate_didodecanoyl → H+ + Phosphate + Phosphatidylglycerol_didodecanoyl in the cytoplasm. phosphatidylglycerol phosphate phosphatase (n-C140) (EC 3.1.3.27), encoded by pgpA.
- Glycerol-3-phosphate + CDP-1,2-ditetradecanoylglycerol ⇌ CMP + Phosphatidylglycerophosphate_ditetradecanoyl in the cytoplasm. Phosphatidylglycerol synthase (n-C140) (EC 2.7.8.5), encoded by pgsA.
- H2O + Phosphatidylglycerophosphate_ditetradecanoyl → H+ + Phosphate + Phosphatidylglycerol_ditetradecanoyl in the cytoplasm. phosphatidylglycerol phosphate phosphatase (n-C140) (EC 3.1.3.27), encoded by pgpA.
- Glycerol-3-phosphate + CDP-1,2-ditetradec-7-enoylglycerol ⇌ CMP + Phosphatidylglycerophosphate_ditetradec-7-enoyl in the cytoplasm. Phosphatidylglycerol synthase (n-C141) (EC 2.7.8.5), encoded by pgsA.
- H2O + Phosphatidylglycerophosphate_ditetradec-7-enoyl → H+ + Phosphate + Phosphatidylglycerol_ditetradec-7-enoyl in the cytoplasm. phosphatidylglycerol phosphate phosphatase (n-C141) (EC 3.1.3.27), encoded by pgpA.
- Glycerol-3-phosphate + CDP-1,2-dihexadecanoylglycerol ⇌ CMP + Phosphatidylglycerophosphate_dihexadecanoyl in the cytoplasm. Phosphatidylglycerol synthase (n-C160) (EC 2.7.8.5), encoded by pgsA.
- H2O + Phosphatidylglycerophosphate_dihexadecanoyl → H+ + Phosphate + Phosphatidylglycerol_dihexadecanoyl in the cytoplasm. phosphatidylglycerol phosphate phosphatase (n-C160) (EC 3.1.3.27), encoded by pgpA.
- Glycerol-3-phosphate + CDP-1,2-dihexadec-9-enoylglycerol ⇌ CMP + Phosphatidylglycerophosphate_dihexadec-9-enoyl in the cytoplasm. Phosphatidylglycerol synthase (n-C161) (EC 2.7.8.5), encoded by pgsA.
- H2O + Phosphatidylglycerophosphate_dihexadec-9-enoyl → H+ + Phosphate + Phosphatidylglycerol_dihexadec-9-enoyl in the cytoplasm. phosphatidylglycerol phosphate phosphatase (n-C161) (EC 3.1.3.27), encoded by pgpA.
- Glycerol-3-phosphate + CDP-1,2-dioctadecanoylglycerol ⇌ CMP + Phosphatidylglycerophosphate_dioctadecanoyl in the cytoplasm. Phosphatidylglycerol synthase (n-C180) (EC 2.7.8.5), encoded by pgsA.
- H2O + Phosphatidylglycerophosphate_dioctadecanoyl → H+ + Phosphate + Phosphatidylglycerol_dioctadecanoyl in the cytoplasm. phosphatidylglycerol phosphate phosphatase (n-C180) (EC 3.1.3.27), encoded by pgpA.
- Glycerol-3-phosphate + CDP-1,2-dioctadec-11-enoylglycerol ⇌ CMP + Phosphatidylglycerophosphate_dioctadec-11-enoyl in the cytoplasm. Phosphatidylglycerol synthase (n-C181) (EC 2.7.8.5), encoded by pgsA.
- H2O + Phosphatidylglycerophosphate_dioctadec-11-enoyl → H+ + Phosphate + Phosphatidylglycerol_dioctadec-11-enoyl in the cytoplasm. phosphatidylglycerol phosphate phosphatase (n-C181) (EC 3.1.3.27), encoded by pgpA.
- H+ + NADPH + Glycerone-phosphate → NADP + Glycerol-3-phosphate in the cytoplasm. glycerol-3-phosphate dehydrogenase (NADP) (EC 1.1.1.261, 1.1.1.94), encoded by gpsA.
- 2 pg160161 → Glycerol + clpn160161 in the cytoplasm. Cardiolipin synthase (n-C16:0 16:1) (EC 2.7.8.-), encoded by PA2155 or cls.
- 2 pg180181 → Glycerol + clpn180181 in the cytoplasm. Cardiolipin synthase (n-C18:0 18:1) (EC 2.7.8.-), encoded by PA2155 or cls.
- H2O + Glycerophosphoethanolamine → Glycerol-3-phosphate + Aminoethanol in the cytoplasm. Glycerophosphodiester phosphodiesterase (Glycerophosphoethanolamine) (EC 3.1.4.2, 3.1.4.46), encoded by glpQ.
- Aminoethanol → Acetaldehyde + NH3 in the cytoplasm. ethanolamine ammonia-lyase (EC 4.3.1.7), encoded by eutB and PA4025.
- H2O + Glycerophosphocholine → Glycerol-3-phosphate + Choline in the cytoplasm. Glycerophosphodiester phosphodiesterase (sn-Glycero-3-phosphocholine) (EC 3.1.4.2, 3.1.4.46), encoded by glpQ.
- Choline + CDP-diacylglycerol → CMP + Lecithin in the cytoplasm. phosphatidylcholine synthase (EC 2.7.8.24), encoded by pcs.
- H2O + Lecithin → Choline + 1,2-diacyl-sn-glycerol 3-phosphate in the cytoplasm. phospholipase D (EC 3.1.4.4), encoded by pldA.
- H+ + CTP + 0.02 1,2-diacyl-sn-glycerol 3-phosphate ⇌ PPi + 0.02 CDP-diacylglycerol in the cytoplasm. phosphatidate cytidylyltransferase reversible (EC 2.7.7.41), encoded by cdsA.
- CDP-1,2-didodecanoylglycerol + L-Serine → H+ + CMP + phosphatidylserine_didodecanoyl in the cytoplasm. Phosphatidylserine syntase (n-C120) (EC 2.7.8.8), encoded by pssA.
- 2 H+ + phosphatidylserine_didodecanoyl ⇌ CO2 + phosphatidylethanolamine_didodecanoyl in the cytoplasm. Phosphatidylserine decarboxylase (n-C120) (EC 4.1.1.65), encoded by psd.
- CDP-1,2-ditetradecanoylglycerol + L-Serine → H+ + CMP + phosphatidylserine_ditetradecanoyl in the cytoplasm. Phosphatidylserine syntase (n-C140) (EC 2.7.8.8), encoded by pssA.
- 2 H+ + phosphatidylserine_ditetradecanoyl ⇌ CO2 + phosphatidylethanolamine_ditetradecanoyl in the cytoplasm. Phosphatidylserine decarboxylase (n-C140) (EC 4.1.1.65), encoded by psd.
- CDP-1,2-ditetradec-7-enoylglycerol + L-Serine → H+ + CMP + phosphatidylserine_ditetradec-7-enoyl in the cytoplasm. Phosphatidylserine syntase (n-C141) (EC 2.7.8.8), encoded by pssA.
- 2 H+ + phosphatidylserine_ditetradec-7-enoyl ⇌ CO2 + phosphatidylethanolamine_ditetradec-7-enoyl in the cytoplasm. Phosphatidylserine decarboxylase (n-C141) (EC 4.1.1.65), encoded by psd.
- L-Serine + CDP-1,2-dihexadecanoylglycerol → H+ + CMP + phosphatidylserine_dihexadecanoyl in the cytoplasm. Phosphatidylserine syntase (n-C160) (EC 2.7.8.8), encoded by pssA.
- 2 H+ + phosphatidylserine_dihexadecanoyl ⇌ CO2 + phosphatidylethanolamine_dihexadecanoyl in the cytoplasm. Phosphatidylserine decarboxylase (n-C160) (EC 4.1.1.65), encoded by psd.
- CDP-1,2-dihexadec-9-enoylglycerol + L-Serine → H+ + CMP + phosphatidylserine_dihexadec-9-enoyl in the cytoplasm. Phosphatidylserine syntase (n-C161) (EC 2.7.8.8), encoded by pssA.
- 2 H+ + phosphatidylserine_dihexadec-9-enoyl ⇌ CO2 + phosphatidylethanolamine_dihexadec-9enoyl in the cytoplasm. Phosphatidylserine decarboxylase (n-C161) (EC 4.1.1.65), encoded by psd.
- CDP-1,2-dioctadecanoylglycerol + L-Serine → H+ + CMP + phosphatidylserine_dioctadecanoyl in the cytoplasm. Phosphatidylserine syntase (n-C180) (EC 2.7.8.8), encoded by pssA.
- 2 H+ + phosphatidylserine_dioctadecanoyl ⇌ CO2 + phosphatidylethanolamine_dioctadecanoyl in the cytoplasm. Phosphatidylserine decarboxylase (n-C180) (EC 4.1.1.65), encoded by psd.
- CDP-1,2-dioctadec-11-enoylglycerol + L-Serine → H+ + CMP + phosphatidylserine_dioctadec-11-enoyl in the cytoplasm. Phosphatidylserine syntase (n-C181) (EC 2.7.8.8), encoded by pssA.
- 2 H+ + phosphatidylserine_dioctadec-11-enoyl ⇌ CO2 + phosphatidylethanolamine_dioctadec-11-enoyl in the cytoplasm. Phosphatidylserine decarboxylase (n-C181) (EC 4.1.1.65), encoded by psd.
- 2 H+ + Dianteisoheptadecanoylphosphatidylserine ⇌ CO2 + Dianteisoheptadecanoylphosphatidylethanolamine in the cytoplasm. anteisoheptadecanoyl-phosphatidylserine decarboxylase, encoded by psd.
- 2 H+ + Dianteisopentadecanoylphosphatidylserine ⇌ CO2 + Dianteisopentadecanoylphosphatidylethanolamine in the cytoplasm. anteisopentadecanoyl-phosphatidylserine decarboxylase, encoded by psd.
- 2 H+ + Diisoheptadecanoylphosphatidylserine ⇌ CO2 + Diisoheptadecanoylphosphatidylethanolamine in the cytoplasm. isoheptadecanoyl-phosphatidylserine decarboxylase, encoded by psd.
- 2 H+ + Diisohexadecanoylphosphatidylserine ⇌ CO2 + Diisohexadecanoylphosphatidylethanolamine in the cytoplasm. isohexadecanoyl-phosphatidylserine decarboxylase, encoded by psd.
- 2 H+ + Diisopentadecanoylphosphatidylserine ⇌ CO2 + Diisopentadecanoylphosphatidylethanolamine in the cytoplasm. isopentadecanoyl-phosphatidylserine decarboxylase, encoded by psd.
- 2 H+ + Diisotetradecanoylphosphatidylserine ⇌ CO2 + Diisotetradecanoylphosphatidylethanolamine in the cytoplasm. isotetradecanoyl-phosphatidylserine decarboxylase, encoded by psd.
- 0.02 ps_BS → CO2 + 0.02 Phosphatidylethanolamine in the cytoplasm. phosphatidylserine decarboxylase (EC 4.1.1.65), encoded by psd.
- H+ + ps160161 → CO2 + pe160161 in the cytoplasm. Phosphatidylserine decarboxylase (n-C16:0 16:1) (EC 4.1.1.65), encoded by psd.
- H+ + ps180181 → CO2 + pe180181 in the cytoplasm. Phosphatidylserine decarboxylase (n-C18:0 18:1) (EC 4.1.1.65), encoded by psd.